One subsystem of iEZ481_Citrat-MOPS (JuBiotech/Supplement_to_Heinzel_et_al._MaxEnt_2024), a genome-scale metabolic model of an organism or community that the file does not name: 8 reactions and 12 genes.

- pca [extracellular] => pca [cytoplasm]. pcaK, encoded by pcaK.
- o2 + pca => m3cm in the cytoplasm. pcaGH, encoded by pcaG and pca H.
- m3cm => m2c5da in the cytoplasm. pcaB, encoded by pcaB.
- m2c5da => co2 + m3oel in the cytoplasm. pcaC, encoded by pcaC.
- h2o + m3oel => m3oa in the cytoplasm. pcaL, encoded by pcaL.
- succoa + m3oa => suc + m3ocoa in the cytoplasm. pcaIJ, encoded by pcaI and pcaJ.
- coa + m3ocoa => accoa + succoa in the cytoplasm. pcaF, encoded by pcaF.
- 3dhsk => h2o + pca in the cytoplasm. quiC, encoded by quiA and quiC. Closed in the default model.

Genes: pcaK, pcaG, pca, H, pcaB, pcaC, pcaL, pcaI, pcaJ, pcaF, quiA, quiC

Subsystem: Protocatechuic Acid Pathway